One subsystem of Mergem of iABA974 (mergem v1.1.0) (AzizBenA/iABA974_SoF1_GEM), a genome-scale metabolic model of an organism or community that the file does not name: 5 reactions and 3 genes.
The model file names no subsystems; reactions are grouped by the subsystem or pathway that their identifiers have in BiGG, VMH, KEGG or MetaCyc, so a group may be only a fragment of its pathway.

reaction | equation | compartment | EC | gene rule | PMID
Adenylate kinase (d form) | DAMP + DATP <-> 2 DADP | cytosol | - | AAFOLC_13950 | -
ADPglucose diphosphatase | ADPglucose + H2O -> AMP + D-Glucose 1-phosphate + 2 H+ | cytosol | 3.6.1.13, 3.6.1.21, 3.6.1.9 | - | -
Adenylate kinase | CMP + CTP <-> 2 CDP | cytosol | - | AAFOLC_13950 | -
Adenylate kinase | CTP + DCMP <-> CDP + DCDP | cytosol | 2.7.4.14, 2.7.4.25, 2.7.4.13 | AAFOLC_13950 | -
Sulfate adenylyltransferase | ATP + H+ + Sulfate -> Adenosine 5'-phosphosulfate + Diphosphate | cytosol | 2.7.7.4 | AAFOLC_15410 or (AAFOLC_15410 and AAFOLC_15415) | -

Subsystem: Nucleotides